A KEGG organism pathway
Organism: Caulobacter sp. ErkDOM-YI (Prokaryotes > Bacteria > Alphaproteobacteria > Caulobacter)
Genes are placed on KEGG's reference pathway by orthology. The organism may not use every step.
Only part of this genome's gene assignments is listed here.

Genes:
- hutH (ACN2C6_03580): histidine ammonia-lyase [K01745; EC 4.3.1.3]

This pathway is Cornified envelope formation - Caulobacter sp. ErkDOM-YI.
KEGG pathway caue04382
Class: Organismal Systems > Development and regeneration
